Geraniol degradation in Escherichia coli KTE49
Subsystem of AGORA2 Escherichia coli KTE49, a genome-scale metabolic model of Escherichia coli KTE49, version 2.01. It holds 4 reactions and 11 genes.

1. geranyl-diphosphate diphosphate-lyase [(3R)-linalool-forming] (GDPDPL)
   Geranyl diphosphate + H2O <-> (3R)-Linalool + Diphosphate  (cytosol)
   Genes: WP_001295939.1 or A1S7_RS16150

2. geranial:NAD+ oxidoreductase (GRNLOR)
   H2O + NAD+ + trans-Citral <-> Geranic acid + 2 H+ + NADH  (cytosol)
   Genes: WP_001289165.1 or WP_000799949.1 or A1S7_RS03190

3. 3-hydroxy-5-methylhex-4-enoyl-CoA:NAD+ oxidoreductase (HMHOR)
   3-Hydroxy-5-methylhex-4-enoyl-CoA + NAD+ <-> 5-Methyl-3-oxo-4-hexenoyl-CoA + H+ + NADH  (cytosol)
   Genes: A1S7_RS01025 or A1S7_RS08695

4. 3-hydroxy-3-(4-methylpent-3-en-1-yl)glutaryl-CoA acetate-lyase (HMPGCOAAL)
   3-Hydroxy-3-(4-methylpent-3-en-1-yl)glutaryl-CoA <-> 7-Methyl-3-oxo-6-octenoyl-CoA + Acetate  (cytosol)
   Genes: A1S7_RS05645 or WP_000224714.1 or A1S7_RS04195 or WP_001149834.1